One subsystem of Model Exported from COBRA Toolbox (emilpaulitz/PCM), a genome-scale metabolic model of an organism or community that the file does not name: 5 reactions and 3 genes.

1. R11228, EC 1.14.15.17
   H2O, water + Epoxypheophorbide a <-> Red chlorophyll catabolite  (chloroplast)
   KEGG R11228; MetaNetX MNXR151964

2. primary fluorescent chlorophyll catabolite:ferredoxin oxidoreductase, EC 1.3.7.12
   2 Oxidized ferredoxin + Primary fluorescent chlorophyll catabolite <-> 2 H+, proton + 2 Reduced ferredoxin + Red chlorophyll catabolite  (chloroplast)
   Genes: At4g37000
   KEGG R09032; MetaNetX MNXR150484

3. pheophorbide-a,ferredoxin:oxygen oxidoreductase (biladiene-forming), EC 1.14.15.17
   O2, oxygen + 2 H+, proton + 2 Reduced ferredoxin + Pheophorbide a -> 2 Oxidized ferredoxin + Red chlorophyll catabolite  (chloroplast)
   Genes: At3g44880
   KEGG R08921; MetaNetX MNXR150447
   Note: Imported from aragem model, gpr from Uniprot

4. chlorophyllide magnesium-lyase (pheophorbide-forming), EC 4.99.1.10
   4 H+, proton + Chlorophyllide a <-> Magnesium_cation + Pheophorbide a  (chloroplast)
   Genes: At4g11910
   KEGG R09033; MetaNetX MNXR198648

5. Transport of primary fluorescent chlorophyll catabolite to rest of the cell
   Primary fluorescent chlorophyll catabolite [chloroplast] -> Primary fluorescent chlorophyll catabolite [cytosol]

Genes: At3g44880, At4g11910, At4g37000

Subsystem: chlorophyll degradation